. (ModelSEED/MicrobiomeNotebooks): Tryptophan metabolism
Organism: an organism or community that the file does not name
3 reactions and 3 genes.
The model file names no subsystems; reactions are grouped by the subsystem or pathway that their identifiers have in BiGG, VMH, KEGG or MetaCyc, so a group may be only a fragment of its pathway.

reaction | equation | compartment | EC | gene rule | PMID
N-Formyl-L-kynurenine amidohydrolase | H2O + N-Formylkynurenine ⇌ Formate + H+ + L-Kynurenine | cytosol | 3.5.1.9 | LGPOLK_11425 or LGPOLK_07095 | -
Indole-3-acetamide amidohydrolase | H2O + Indole-3-acetamide → NH3 + Indoleacetate | cytosol | 3.5.1.4 | LGPOLK_07550 | -
rxn02989 | 2-Amino-3-carboxymuconate semialdehyde → H2O + Quinolinate | cytosol | - | - | -

Genes: LGPOLK_11425, LGPOLK_07095, LGPOLK_07550